Pathway: Nucleotide excision repair - Erwinia amylovora CFBP1430
KEGG pathway eam03420
Organism: Erwinia amylovora CFBP1430 (Prokaryotes > Bacteria > Enterobacteria > Erwinia)
Projected from a reference pathway through KEGG orthologs, so not all of it need apply to this organism.
Class: Genetic Information Processing > Replication and repair

Genes:
  mfd (EAMY_1493): Transcription-repair-coupling factor [K03723; EC 5.6.2.4]
  uvrA (EAMY_3297): UvrABC system protein A [K03701]
  uvrB (EAMY_1211): Excinuclease UvrABC subunit B [K03702]
  uvrC (EAMY_1417): UvrABC system protein C [K03703]
  uvrD (EAMY_0194): DNA helicase II [K03657; EC 5.6.2.4]
  polA (EAMY_0029): DNA polymerase I [K02335; EC 2.7.7.7]
  lig (EAMY_2481): DNA ligase [K01972; EC 6.5.1.2]
  ligB (EAMY_0052): putative NAD-dependent DNA ligase [K01972; EC 6.5.1.2]
